Inositol phosphate metabolism in Staphylococcus aureus M1556
Subsystem of AGORA2 Staphylococcus aureus M1556, a genome-scale metabolic model of Staphylococcus aureus M1556, version 2.01. It holds 3 reactions and 1 gene.

1. Myo-Inositol 1-Phosphatase (MI1PP), EC 3.1.3.25
   H2O + 1D-myo-inositol 1-phosphate(2-) => myo-inositol + phosphate  (cytosol)
   Genes: UEM_RS08970

2. Myo-Inositol 3-Phosphatase (MI3PP), EC 3.1.3.25
   H2O + 1D-myo-inositol 3-phosphate(2-) => myo-inositol + phosphate  (cytosol)
   Genes: UEM_RS08970

3. Myo-Inositol 4-Phosphatase (MI4PP), EC 3.1.3.25
   H2O + 1D-myo-inositol 4-phosphate(2-) => myo-inositol + phosphate  (cytosol)
   Genes: UEM_RS08970